SRR9219888.asm1 (Gibbons-Lab/2021_microbiome_course_data): Glycolysis
Organism: an organism or community that the file does not name
4 reactions and 3 genes.
The model file names no subsystems; reactions are grouped by the subsystem or pathway that their identifiers have in BiGG, VMH, KEGG or MetaCyc, so a group may be only a fragment of its pathway.

1. Dehydrogluconokinase (2DHGLCK), EC 2.7.1.13
   2-Dehydro-D-gluconate + ATP + 2 H+ => 6-Phospho-2-dehydro-D-gluconate + ADP  (cytosol)
   Genes: k141_80_6

2. Phosphogluconate 2 dehydrogenase (PGLCNDH), EC 1.1.1.43
   6-Phospho-2-dehydro-D-gluconate + NADPH <=> 6-Phospho-D-gluconate + 2 H+ + NADP+  (cytosol)
   Genes: k141_238_20

3. Gluconate 2 dehydrogenase  periplasm (GAD2ktpp)
   D-Gluconate [periplasm] + Ubiquinone-8 [cytosol] <=> 2-Dehydro-D-gluconate [periplasm] + Ubiquinol-8 [cytosol]

4. PDH2
   CoA + FMN C17H19N4O9P + H+ + Pyruvate => Acetyl-CoA + CO2 + Reduced FMN  (cytosol)
   Genes: k141_236_7